AGORA2 Vibrio mimicus MB 451: Fructose and mannose metabolism
Organism: Vibrio mimicus MB 451
14 reactions and 12 genes.

1. L-fucose isomerase, EC 5.3.1.25
   L-fucose <-> L-fuculose  (cytosol)
   Genes: g.2920.peg.3268
   MetaNetX MNXR2192

2. L-fuculokinase, EC 2.7.1.51
   ATP + L-fuculose -> ADP + L-Fuculose 1-phosphate + H+  (cytosol)
   Genes: g.2920.peg.3358
   MetaNetX MNXR2193

3. L-fuculose 1-phosphate aldolase, EC 4.1.2.17
   L-Fuculose 1-phosphate <-> Dihydroxyacetone phosphate + (S)-lactaldehyde  (cytosol)
   Genes: g.2920.peg.3451
   MetaNetX MNXR82812

4. D-Fructose 1-Phosphate D-Glyceraldehyde-3-Phosphate-Lyase, EC 4.1.2.13
   D-Fructose 1-phosphate <-> Dihydroxyacetone phosphate + D-Glyceraldehyde  (cytosol)
   Genes: g.2920.peg.1813
   Rhea 30854; KEGG R02568; MetaNetX MNXR99460

5. Triokinase, EC 2.7.1.28
   ATP + D-Glyceraldehyde -> ADP + Glyceraldehyde 3-phosphate + H+  (cytosol)
   Genes: g.2920.peg.2755
   KEGG R01059; MetaNetX MNXR104940

6. Fucokinase, EC 2.7.1.52
   ATP + L-fucose -> ADP + L-Fucose 1-phosphate + H+  (cytosol)
   Genes: g.2920.peg.2511
   MetaNetX MNXR99595

7. Hexokinase (D-Mannose:ATP), EC 2.7.1.1, 2.7.1.7
   ATP + D-Mannose -> ADP + H+ + D-Mannose 6-phosphate  (cytosol)
   Rhea 11031; KEGG R01326; MetaNetX MNXR95795

8. Mannose-6-Phosphate Isomerase, EC 5.3.1.8
   D-Mannose 6-phosphate <-> D-Fructose 6-phosphate  (cytosol)
   Genes: g.2920.peg.3445
   KEGG R01819; MetaNetX MNXR101382

9. mannitol-1-phosphate 5-dehydrogenase, EC 1.1.1.17
   D-Mannitol 1-phosphate + NAD+ <-> D-Fructose 6-phosphate + H+ + NADH  (cytosol)
   Genes: g.2920.peg.2204 or g.2920.peg.2204
   MetaNetX MNXR83262

10. Phosphomannomutase, EC 5.4.2.8
   D-Mannose 1-phosphate <-> D-Mannose 6-phosphate  (cytosol)
   Genes: g.2920.peg.2791
   Rhea 11143; KEGG R01818; MetaNetX MNXR101729

11. Alpha-galactosidase (EC 3.2.1.22)
   H2O + mannotriose (beta-1,4) <-> D-Galactose + Melibiose  (cytosol)
   Genes: g.2920.peg.3588
   MetaNetX MNXR79744

12. xylose isomerase, EC 5.3.1.5
   D-glucose <-> D-Fructose  (cytosol)
   Genes: g.2920.peg.1324
   MetaNetX MNXR93649

13. Hexokinase (D-Fructose:ATP), EC 2.7.1.1, 2.7.1.4
   ATP + D-Fructose -> ADP + D-Fructose 6-phosphate + H+  (cytosol)
   KEGG R00867; MetaNetX MNXR100614

14. Ketohexokinase, EC 2.7.1.3
   ATP + D-Fructose -> ADP + D-Fructose 1-phosphate + H+  (cytosol)
   Genes: g.2920.peg.1448
   Rhea 18148; KEGG R00866; MetaNetX MNXR100936